# Biosynthesis of secondary metabolites - Proteus vulgaris (part 1 of 3)
KEGG pathway pvg01110
Organism: Proteus vulgaris (Prokaryotes > Bacteria > Enterobacteria > Proteus)
Derived from the reference map by orthology, which does not show that the pathway is active here.
Class: Pathway map

Heme biosynthesis, plants and bacteria, glutamate => heme (module M00121, complete in this genome):
1. L-Glutamate <=> L-Glutamyl-tRNA(Glu). tRNA(Glu) + L-Glutamate + ATP <=> L-Glutamyl-tRNA(Glu) + Diphosphate + AMP (R05578, EC 6.1.1.17). Catalysed by glutamyl-tRNA synthetase: CRN77_09740.
2. L-Glutamyl-tRNA(Glu) <=> (S)-4-Amino-5-oxopentanoate. L-Glutamyl-tRNA(Glu) + NADPH + H+ <=> (S)-4-Amino-5-oxopentanoate + tRNA(Glu) + NADP+ (R04109, EC 1.2.1.70). Catalysed by glutamyl-tRNA reductase: CRN77_12060.
3. (S)-4-Amino-5-oxopentanoate <=> 5-Aminolevulinate. 5-Aminolevulinate <=> (S)-4-Amino-5-oxopentanoate (R02272, EC 5.4.3.8). Catalysed by glutamate-1-semialdehyde 2,1-aminomutase: hemL (CRN77_00180).
4. 5-Aminolevulinate <=> Porphobilinogen. 2 5-Aminolevulinate <=> Porphobilinogen + 2 H2O (R00036, EC 4.2.1.24). Catalysed by porphobilinogen synthase: CRN77_11815.
5. Porphobilinogen <=> Hydroxymethylbilane. 4 Porphobilinogen + H2O <=> Hydroxymethylbilane + 4 Ammonia (R00084, EC 2.5.1.61). Catalysed by hydroxymethylbilane synthase: CRN77_02970.
6. Hydroxymethylbilane <=> Uroporphyrinogen III. Hydroxymethylbilane <=> Uroporphyrinogen III + H2O (R03165, EC 4.2.1.75). Catalysed by uroporphyrinogen-III synthase: CRN77_02975.
7. Uroporphyrinogen III <=> Coproporphyrinogen III. Uroporphyrinogen III <=> Coproporphyrinogen III + 4 CO2 (R03197, EC 4.1.1.37). Catalysed by uroporphyrinogen decarboxylase: CRN77_05720.
8. Coproporphyrinogen III <=> Protoporphyrinogen IX. Coproporphyrinogen III + Oxygen <=> Protoporphyrinogen IX + 2 CO2 + 2 H2O (R03220, EC 1.3.3.3). Catalysed by coproporphyrinogen III oxidase: CRN77_09625. Alternatively: Coproporphyrinogen III + 2 S-Adenosyl-L-methionine <=> Protoporphyrinogen IX + 2 CO2 + 2 L-Methionine + 2 5'-Deoxyadenosine (R06895, EC 1.3.98.3). Catalysed by oxygen-independent coproporphyrinogen III oxidase: hemN (CRN77_05200).
9. Protoporphyrinogen IX <=> Protoporphyrin. Protoporphyrinogen IX + 3 Quinone <=> Protoporphyrin + 3 Hydroquinone (R09489, EC 1.3.5.3). Catalysed by menaquinone-dependent protoporphyrinogen oxidase: CRN77_02040.
10. Protoporphyrin <=> Heme. Protoporphyrin + Fe2+ <=> Heme + 2 H+ (R00310, EC 4.98.1.1). Catalysed by protoporphyrin/coproporphyrin ferrochelatase: CRN77_08065.

Valine/isoleucine biosynthesis, pyruvate => valine / 2-oxobutanoate => isoleucine (module M00019, complete in this genome):
1. Pyruvate <=> (S)-2-Acetolactate. (S)-2-Acetolactate + CO2 <=> 2 Pyruvate (R00226, EC 2.2.1.6). Catalysed by acetolactate synthase I/II/III large subunit: ilvB (CRN77_02205), CRN77_03135, CRN77_12015; acetolactate synthase I/III small subunit: CRN77_02200; acetolactate synthase II small subunit: CRN77_03130.
2. (S)-2-Acetolactate <=> 3-Hydroxy-3-methyl-2-oxobutanoic acid (R05071, EC 1.1.1.86). Catalysed by ketol-acid reductoisomerase: CRN77_03105.
3. 3-Hydroxy-3-methyl-2-oxobutanoic acid <=> (R)-2,3-Dihydroxy-3-methylbutanoate. (R)-2,3-Dihydroxy-3-methylbutanoate + NADP+ <=> 3-Hydroxy-3-methyl-2-oxobutanoic acid + NADPH + H+ (R04440, EC 1.1.1.86). Catalysed by ketol-acid reductoisomerase: CRN77_03105.
  Alternative to steps 2-3: (S)-2-Acetolactate => (R)-2,3-Dihydroxy-3-methylbutanoate. (R)-2,3-Dihydroxy-3-methylbutanoate + NADP+ <=> (S)-2-Acetolactate + NADPH + H+ (R04439, EC 1.1.1.86). Catalysed by ketol-acid reductoisomerase: CRN77_03105.
4. (R)-2,3-Dihydroxy-3-methylbutanoate <=> 3-Methyl-2-oxobutanoic acid. (R)-2,3-Dihydroxy-3-methylbutanoate <=> 3-Methyl-2-oxobutanoic acid + H2O (R04441, EC 4.2.1.9). Catalysed by dihydroxy-acid dehydratase: CRN77_03120.
5. 3-Methyl-2-oxobutanoic acid <=> L-Valine. L-Valine + 2-Oxoglutarate <=> 3-Methyl-2-oxobutanoic acid + L-Glutamate (R01214, EC 2.6.1.42). Catalysed by branched-chain amino acid aminotransferase: CRN77_03125.
6. New starting compound: 2-Oxobutanoate <=> (S)-2-Aceto-2-hydroxybutanoate. Pyruvate + 2-Oxobutanoate <=> (S)-2-Aceto-2-hydroxybutanoate + CO2 (R08648, EC 2.2.1.6). Catalysed by acetolactate synthase I/II/III large subunit: ilvB, CRN77_03135, CRN77_12015; acetolactate synthase I/III small subunit: CRN77_02200; acetolactate synthase II small subunit: CRN77_03130.
7. (S)-2-Aceto-2-hydroxybutanoate <=> (R)-3-Hydroxy-3-methyl-2-oxopentanoate (R05069, EC 1.1.1.86). Catalysed by ketol-acid reductoisomerase: CRN77_03105.
8. (R)-3-Hydroxy-3-methyl-2-oxopentanoate <=> (R)-2,3-Dihydroxy-3-methylpentanoate. (R)-2,3-Dihydroxy-3-methylpentanoate + NADP+ <=> (R)-3-Hydroxy-3-methyl-2-oxopentanoate + NADPH + H+ (R05068, EC 1.1.1.86). Catalysed by ketol-acid reductoisomerase: CRN77_03105.
9. (R)-2,3-Dihydroxy-3-methylpentanoate <=> (S)-3-Methyl-2-oxopentanoic acid. (R)-2,3-Dihydroxy-3-methylpentanoate <=> (S)-3-Methyl-2-oxopentanoic acid + H2O (R05070, EC 4.2.1.9). Catalysed by dihydroxy-acid dehydratase: CRN77_03120.
10. (S)-3-Methyl-2-oxopentanoic acid <=> L-Isoleucine. L-Isoleucine + 2-Oxoglutarate <=> (S)-3-Methyl-2-oxopentanoic acid + L-Glutamate (R02199, EC 2.6.1.42). Catalysed by branched-chain amino acid aminotransferase: CRN77_03125.

Histidine biosynthesis, PRPP => histidine (module M00026, complete in this genome):
1. 5-Phospho-alpha-D-ribose 1-diphosphate <=> 1-(5-Phospho-D-ribosyl)-ATP. 1-(5-Phospho-D-ribosyl)-ATP + Diphosphate <=> ATP + 5-Phospho-alpha-D-ribose 1-diphosphate (R01071, EC 2.4.2.17). Catalysed by ATP phosphoribosyltransferase: CRN77_16510.
2. 1-(5-Phospho-D-ribosyl)-ATP <=> Phosphoribosyl-AMP. 1-(5-Phospho-D-ribosyl)-ATP + H2O <=> Phosphoribosyl-AMP + Diphosphate (R04035, EC 3.6.1.31). Catalysed by phosphoribosyl-AMP cyclohydrolase / phosphoribosyl-ATP pyrophosphohydrolase: CRN77_16545.
3. Phosphoribosyl-AMP <=> 5-(5-Phospho-D-ribosylaminoformimino)-1-(5-phosphoribosyl)-imidazole-4-carboxamide. Phosphoribosyl-AMP + H2O <=> 5-(5-Phospho-D-ribosylaminoformimino)-1-(5-phosphoribosyl)-imidazole-4-carboxamide (R04037, EC 3.5.4.19). Catalysed by phosphoribosyl-AMP cyclohydrolase / phosphoribosyl-ATP pyrophosphohydrolase: CRN77_16545.
4. 5-(5-Phospho-D-ribosylaminoformimino)-1-(5-phosphoribosyl)-imidazole-4-carboxamide <=> N-(5'-Phospho-D-1'-ribulosylformimino)-5-amino-1-(5''-phospho-D-ribosyl)-4-imidazolecarboxamide (R04640, EC 5.3.1.16). Catalysed by phosphoribosylformimino-5-aminoimidazole carboxamide ribotide isomerase: hisA (CRN77_16535).
5. N-(5'-Phospho-D-1'-ribulosylformimino)-5-amino-1-(5''-phospho-D-ribosyl)-4-imidazolecarboxamide <=> D-erythro-1-(Imidazol-4-yl)glycerol 3-phosphate. N-(5'-Phospho-D-1'-ribulosylformimino)-5-amino-1-(5''-phospho-D-ribosyl)-4-imidazolecarboxamide + L-Glutamine <=> D-erythro-1-(Imidazol-4-yl)glycerol 3-phosphate + 1-(5'-Phosphoribosyl)-5-amino-4-imidazolecarboxamide + L-Glutamate (R04558, EC 4.3.2.10). Catalysed by imidazole glycerol-phosphate synthase subunit HisF: hisF (CRN77_16540); imidazole glycerol-phosphate synthase subunit HisH: hisH (CRN77_16530).
6. D-erythro-1-(Imidazol-4-yl)glycerol 3-phosphate <=> 3-(Imidazol-4-yl)-2-oxopropyl phosphate. D-erythro-1-(Imidazol-4-yl)glycerol 3-phosphate <=> 3-(Imidazol-4-yl)-2-oxopropyl phosphate + H2O (R03457, EC 4.2.1.19). Catalysed by imidazoleglycerol-phosphate dehydratase / histidinol-phosphatase: CRN77_16525.
7. 3-(Imidazol-4-yl)-2-oxopropyl phosphate <=> L-Histidinol phosphate. L-Histidinol phosphate + 2-Oxoglutarate <=> 3-(Imidazol-4-yl)-2-oxopropyl phosphate + L-Glutamate (R03243, EC 2.6.1.9). Catalysed by histidinol-phosphate aminotransferase: CRN77_11755, CRN77_16520.
8. L-Histidinol phosphate <=> L-Histidinol. L-Histidinol phosphate + H2O <=> L-Histidinol + Orthophosphate (R03013, EC 3.1.3.15). Catalysed by imidazoleglycerol-phosphate dehydratase / histidinol-phosphatase: CRN77_16525.
9. L-Histidinol <=> L-Histidinal. L-Histidinol + NAD+ <=> L-Histidinal + NADH + H+ (R03012, EC 1.1.1.23). Catalysed by histidinol dehydrogenase: hisD (CRN77_16515).
10. L-Histidinal <=> L-Histidine. L-Histidinal + H2O + NAD+ <=> L-Histidine + NADH + H+ (R01163, EC 1.1.1.23). Catalysed by histidinol dehydrogenase: hisD.

Riboflavin biosynthesis, plants and bacteria, GTP => riboflavin/FMN/FAD (module M00125, complete in this genome):
1. GTP <=> 2,5-Diamino-6-(5-phospho-D-ribosylamino)pyrimidin-4(3H)-one. GTP + 4 H2O <=> Formate + 2,5-Diamino-6-(5-phospho-D-ribosylamino)pyrimidin-4(3H)-one + 2 Orthophosphate (R00425, EC 3.5.4.25). Catalysed by GTP cyclohydrolase II: ribA (CRN77_13325).
2. 2,5-Diamino-6-(5-phospho-D-ribosylamino)pyrimidin-4(3H)-one <=> 5-Amino-6-(5'-phosphoribosylamino)uracil. 2,5-Diamino-6-(5-phospho-D-ribosylamino)pyrimidin-4(3H)-one + H2O <=> 5-Amino-6-(5'-phosphoribosylamino)uracil + Ammonia (R03459, EC 3.5.4.26). Catalysed by diaminohydroxyphosphoribosylaminopyrimidine deaminase / 5-amino-6-(5-phosphoribosylamino)uracil reductase: ribD (CRN77_00820).
3. 5-Amino-6-(5'-phosphoribosylamino)uracil <=> 5-Amino-6-(5'-phospho-D-ribitylamino)uracil. 5-Amino-6-(5'-phospho-D-ribitylamino)uracil + NADP+ <=> 5-Amino-6-(5'-phosphoribosylamino)uracil + NADPH + H+ (R03458, EC 1.1.1.193). Catalysed by diaminohydroxyphosphoribosylaminopyrimidine deaminase / 5-amino-6-(5-phosphoribosylamino)uracil reductase: ribD.
4. 5-Amino-6-(5'-phospho-D-ribitylamino)uracil <=> 5-Amino-6-(1-D-ribitylamino)uracil. 5-Amino-6-(5'-phospho-D-ribitylamino)uracil + H2O <=> 5-Amino-6-(1-D-ribitylamino)uracil + Orthophosphate (R07280, EC 3.1.3.104). Catalysed by FMN hydrolase / 5-amino-6-(5-phospho-D-ribitylamino)uracil phosphatase: CRN77_02935.
5. New starting compound: D-Ribulose 5-phosphate <=> L-3,4-Dihydroxybutan-2-one 4-phosphate. D-Ribulose 5-phosphate <=> L-3,4-Dihydroxybutan-2-one 4-phosphate + Formate (R07281, EC 4.1.99.12). Catalysed by 3,4-dihydroxy 2-butanone 4-phosphate synthase: ribB (CRN77_07245).
6. 5-Amino-6-(1-D-ribitylamino)uracil + L-3,4-Dihydroxybutan-2-one 4-phosphate <=> 6,7-Dimethyl-8-(D-ribityl)lumazine. 5-Amino-6-(1-D-ribitylamino)uracil + L-3,4-Dihydroxybutan-2-one 4-phosphate <=> 6,7-Dimethyl-8-(D-ribityl)lumazine + 2 H2O + Orthophosphate (R04457, EC 2.5.1.78). Catalysed by 6,7-dimethyl-8-ribityllumazine synthase: CRN77_00815.
7. 6,7-Dimethyl-8-(D-ribityl)lumazine <=> Riboflavin. 2 6,7-Dimethyl-8-(D-ribityl)lumazine <=> Riboflavin + 5-Amino-6-(1-D-ribitylamino)uracil (R00066, EC 2.5.1.9). Catalysed by riboflavin synthase: CRN77_13740.
8. Riboflavin <=> FMN. ATP + Riboflavin <=> ADP + FMN (R00549, EC 2.7.1.26). Catalysed by riboflavin kinase / FMN adenylyltransferase: CRN77_01090.
9. FMN <=> FAD. ATP + FMN <=> Diphosphate + FAD (R00161, EC 2.7.7.2). Catalysed by riboflavin kinase / FMN adenylyltransferase: CRN77_01090.

Menaquinone biosynthesis, chorismate (+ polyprenyl-PP) => menaquinol (module M00116, complete in this genome):
1. Chorismate <=> Isochorismate (R01717, EC 5.4.4.2). Catalysed by menaquinone-specific isochorismate synthase: CRN77_10170.
2. Isochorismate <=> 2-Succinyl-5-enolpyruvyl-6-hydroxy-3-cyclohexene-1-carboxylate. Isochorismate + 2-Oxoglutarate <=> 2-Succinyl-5-enolpyruvyl-6-hydroxy-3-cyclohexene-1-carboxylate + CO2 (R08165, EC 2.2.1.9). Catalysed by 2-succinyl-5-enolpyruvyl-6-hydroxy-3-cyclohexene-1-carboxylate synthase: CRN77_10175.
3. 2-Succinyl-5-enolpyruvyl-6-hydroxy-3-cyclohexene-1-carboxylate <=> (1R,6R)-6-Hydroxy-2-succinylcyclohexa-2,4-diene-1-carboxylate. 2-Succinyl-5-enolpyruvyl-6-hydroxy-3-cyclohexene-1-carboxylate <=> (1R,6R)-6-Hydroxy-2-succinylcyclohexa-2,4-diene-1-carboxylate + Pyruvate (R08166, EC 4.2.99.20). Catalysed by 2-succinyl-6-hydroxy-2,4-cyclohexadiene-1-carboxylate synthase: CRN77_10180.
4. (1R,6R)-6-Hydroxy-2-succinylcyclohexa-2,4-diene-1-carboxylate <=> 2-Succinylbenzoate. 2-Succinylbenzoate + H2O <=> (1R,6R)-6-Hydroxy-2-succinylcyclohexa-2,4-diene-1-carboxylate (R04031, EC 4.2.1.113). Catalysed by o-succinylbenzoate synthase: CRN77_10190.
5. 2-Succinylbenzoate <=> 2-Succinylbenzoyl-CoA. ATP + 2-Succinylbenzoate + CoA <=> AMP + Diphosphate + 2-Succinylbenzoyl-CoA (R04030, EC 6.2.1.26). Catalysed by o-succinylbenzoate---CoA ligase: CRN77_10195.
6. 2-Succinylbenzoyl-CoA <=> 1,4-Dihydroxy-2-naphthoyl-CoA. 2-Succinylbenzoyl-CoA <=> 1,4-Dihydroxy-2-naphthoyl-CoA + H2O (R07263, EC 4.1.3.36). Catalysed by naphthoate synthase: CRN77_10185.
7. 1,4-Dihydroxy-2-naphthoyl-CoA <=> 1,4-Dihydroxy-2-naphthoate. 1,4-Dihydroxy-2-naphthoyl-CoA + H2O <=> 1,4-Dihydroxy-2-naphthoate + CoA (R07262, EC 3.1.2.28). Catalysed by 1,4-dihydroxy-2-naphthoyl-CoA hydrolase: CRN77_13820.
8. 1,4-Dihydroxy-2-naphthoate + all-trans-Polyprenyl diphosphate <=> Demethylmenaquinol. all-trans-Polyprenyl diphosphate + 1,4-Dihydroxy-2-naphthoate <=> Demethylmenaquinol + Diphosphate + CO2 (R10757, EC 2.5.1.74). Catalysed by 1,4-dihydroxy-2-naphthoate polyprenyltransferase: CRN77_03625.
9. Demethylmenaquinol <=> Menaquinol. Demethylmenaquinol + S-Adenosyl-L-methionine <=> Menaquinol + S-Adenosyl-L-homocysteine (R09736, EC 2.1.1.163). Catalysed by demethylmenaquinone methyltransferase / 2-methoxy-6-polyprenyl-1,4-benzoquinol methylase: CRN77_02115.

Ubiquinone biosynthesis, prokaryotes, chorismate (+ polyprenyl-PP) => ubiquinol (module M00117, complete in this genome):
1. Chorismate <=> 4-Hydroxybenzoate. 4-Hydroxybenzoate + Pyruvate <=> Chorismate (R01302, EC 4.1.3.40). Catalysed by chorismate lyase: CRN77_05855.
2. 4-Hydroxybenzoate + all-trans-Polyprenyl diphosphate <=> 4-Hydroxy-3-polyprenylbenzoate. all-trans-Polyprenyl diphosphate + 4-Hydroxybenzoate <=> 4-Hydroxy-3-polyprenylbenzoate + Diphosphate (R05000, EC 2.5.1.39). Catalysed by 4-hydroxybenzoate polyprenyltransferase: ubiA (CRN77_05860).
3. 4-Hydroxy-3-polyprenylbenzoate <=> 2-Polyprenylphenol. 2-Polyprenylphenol + CO2 <=> 4-Hydroxy-3-polyprenylbenzoate (R04985, EC 4.1.1.98). Catalysed by 4-hydroxy-3-polyprenylbenzoate decarboxylase: CRN77_02075; flavin prenyltransferase: CRN77_09990.
4. 2-Polyprenylphenol <=> 2-Polyprenyl-6-hydroxyphenol. 2-Polyprenylphenol + NADPH + H+ + Oxygen <=> 2-Polyprenyl-6-hydroxyphenol + NADP+ + H2O (R08768, EC 1.14.13.240). Catalysed by 2-polyprenylphenol 6-hydroxylase: CRN77_08970.
5. 2-Polyprenyl-6-hydroxyphenol <=> 2-Polyprenyl-6-methoxyphenol. 2-Polyprenyl-6-hydroxyphenol + S-Adenosyl-L-methionine <=> 2-Polyprenyl-6-methoxyphenol + S-Adenosyl-L-homocysteine (R08769, EC 2.1.1.222). Catalysed by 2-polyprenyl-6-hydroxyphenyl methylase / 3-demethylubiquinone-9 3-methyltransferase: CRN77_10240.
6. 2-Polyprenyl-6-methoxyphenol <=> 2-Methoxy-6-all-trans-polyprenyl-1,4-benzoquinol. 2-Polyprenyl-6-methoxyphenol + Oxygen <=> 2-Methoxy-6-all-trans-polyprenyl-1,4-benzoquinol + H2O (R12658, EC 1.14.13.-). Catalysed by 2-octaprenyl-6-methoxyphenol hydroxylase: CRN77_08965.
7. 2-Methoxy-6-all-trans-polyprenyl-1,4-benzoquinol <=> 5-Methoxy-2-methyl-3-(all-trans-polyprenyl)benzene-1,4-diol. S-Adenosyl-L-methionine + 2-Methoxy-6-all-trans-polyprenyl-1,4-benzoquinol <=> S-Adenosyl-L-homocysteine + 5-Methoxy-2-methyl-3-(all-trans-polyprenyl)benzene-1,4-diol (R09737, EC 2.1.1.201). Catalysed by demethylmenaquinone methyltransferase / 2-methoxy-6-polyprenyl-1,4-benzoquinol methylase: CRN77_02115.
8. 5-Methoxy-2-methyl-3-(all-trans-polyprenyl)benzene-1,4-diol <=> 3-Demethylubiquinol. 5-Methoxy-2-methyl-3-(all-trans-polyprenyl)benzene-1,4-diol + Reduced acceptor + Oxygen <=> 3-Demethylubiquinol + Acceptor + H2O (R12067, EC 1.14.99.60). Catalysed by 3-demethoxyubiquinol 3-hydroxylase: CRN77_17275.
9. 3-Demethylubiquinol <=> Ubiquinol. S-Adenosyl-L-methionine + 3-Demethylubiquinol <=> S-Adenosyl-L-homocysteine + Ubiquinol (R12657, EC 2.1.1.64). Catalysed by 2-polyprenyl-6-hydroxyphenyl methylase / 3-demethylubiquinone-9 3-methyltransferase: CRN77_10240.

C5 isoprenoid biosynthesis, non-mevalonate pathway (module M00096, complete in this genome):
1. D-Glyceraldehyde 3-phosphate + Pyruvate <=> 1-Deoxy-D-xylulose 5-phosphate. Pyruvate + D-Glyceraldehyde 3-phosphate <=> 1-Deoxy-D-xylulose 5-phosphate + CO2 (R05636, EC 2.2.1.7). Catalysed by 1-deoxy-D-xylulose-5-phosphate synthase: CRN77_00765.
2. 1-Deoxy-D-xylulose 5-phosphate <=> 2-C-Methyl-D-erythritol 4-phosphate. 2-C-Methyl-D-erythritol 4-phosphate + NADP+ <=> 1-Deoxy-D-xylulose 5-phosphate + NADPH + H+ (R05688, EC 1.1.1.267). Catalysed by 1-deoxy-D-xylulose-5-phosphate reductoisomerase: CRN77_07595.
3. 2-C-Methyl-D-erythritol 4-phosphate <=> 4-(Cytidine 5'-diphospho)-2-C-methyl-D-erythritol. 2-C-Methyl-D-erythritol 4-phosphate + CTP <=> 4-(Cytidine 5'-diphospho)-2-C-methyl-D-erythritol + Diphosphate (R05633, EC 2.7.7.60). Catalysed by 2-C-methyl-D-erythritol 4-phosphate cytidylyltransferase: CRN77_07820.
4. 4-(Cytidine 5'-diphospho)-2-C-methyl-D-erythritol <=> 2-Phospho-4-(cytidine 5'-diphospho)-2-C-methyl-D-erythritol. 4-(Cytidine 5'-diphospho)-2-C-methyl-D-erythritol + ATP <=> 2-Phospho-4-(cytidine 5'-diphospho)-2-C-methyl-D-erythritol + ADP (R05634, EC 2.7.1.148). Catalysed by 4-diphosphocytidyl-2-C-methyl-D-erythritol kinase: CRN77_12050.
5. 2-Phospho-4-(cytidine 5'-diphospho)-2-C-methyl-D-erythritol <=> 2-C-Methyl-D-erythritol 2,4-cyclodiphosphate. 2-Phospho-4-(cytidine 5'-diphospho)-2-C-methyl-D-erythritol <=> 2-C-Methyl-D-erythritol 2,4-cyclodiphosphate + CMP (R05637, EC 4.6.1.12). Catalysed by 2-C-methyl-D-erythritol 2,4-cyclodiphosphate synthase: CRN77_07825.
6. 2-C-Methyl-D-erythritol 2,4-cyclodiphosphate <=> 1-Hydroxy-2-methyl-2-butenyl 4-diphosphate. 2-C-Methyl-D-erythritol 2,4-cyclodiphosphate + 2 Reduced ferredoxin <=> 1-Hydroxy-2-methyl-2-butenyl 4-diphosphate + H2O + 2 Oxidized ferredoxin (R08689, EC 1.17.7.1). Catalysed by (E)-4-hydroxy-3-methylbut-2-enyl-diphosphate synthase: CRN77_09595. Alternatively: 1-Hydroxy-2-methyl-2-butenyl 4-diphosphate + H2O + Oxidized flavodoxin <=> 2-C-Methyl-D-erythritol 2,4-cyclodiphosphate + Reduced flavodoxin (R10859, EC 1.17.7.3). Catalysed by (E)-4-hydroxy-3-methylbut-2-enyl-diphosphate synthase: CRN77_09595.
7. 1-Hydroxy-2-methyl-2-butenyl 4-diphosphate <=> Isopentenyl diphosphate. 1-Hydroxy-2-methyl-2-butenyl 4-diphosphate + 2 Reduced ferredoxin + 2 H+ <=> Isopentenyl diphosphate + 2 Oxidized ferredoxin + H2O (R05884, EC 1.17.7.4). Catalysed by 4-hydroxy-3-methylbut-2-en-1-yl diphosphate reductase: CRN77_01070.
8. Isopentenyl diphosphate <=> Dimethylallyl diphosphate (R01123, EC 5.3.3.2). Catalysed by isopentenyl-diphosphate Delta-isomerase: CRN77_05780.

Siroheme biosynthesis, glutamyl-tRNA => siroheme (module M00846, complete in this genome):
1. L-Glutamyl-tRNA(Glu) <=> (S)-4-Amino-5-oxopentanoate. Reaction R04109 (CRN77_12060), as in step 2 of module M00121.
2. (S)-4-Amino-5-oxopentanoate <=> 5-Aminolevulinate. Reaction R02272 (hemL), as in step 3 of module M00121.
3. 5-Aminolevulinate <=> Porphobilinogen. Reaction R00036 (CRN77_11815), as in step 4 of module M00121.
4. Porphobilinogen <=> Hydroxymethylbilane. Reaction R00084 (CRN77_02970), as in step 5 of module M00121.
5. Hydroxymethylbilane <=> Uroporphyrinogen III. Reaction R03165 (CRN77_02975), as in step 6 of module M00121.
6. Uroporphyrinogen III <=> Precorrin 2. 2 S-Adenosyl-L-methionine + Uroporphyrinogen III <=> 2 S-Adenosyl-L-homocysteine + Precorrin 2 (R03194, EC 2.1.1.107). Catalysed by uroporphyrin-III C-methyltransferase / precorrin-2 dehydrogenase / sirohydrochlorin ferrochelatase: cobA (CRN77_07795), cobA (CRN77_11685); uroporphyrin-III C-methyltransferase: CRN77_02980.
7. Precorrin 2 <=> Sirohydrochlorin. Precorrin 2 + NAD+ <=> Sirohydrochlorin + NADH + H+ (R03947, EC 1.3.1.76). Catalysed by uroporphyrin-III C-methyltransferase / precorrin-2 dehydrogenase / sirohydrochlorin ferrochelatase: cobA.
8. Sirohydrochlorin <=> Siroheme. Siroheme + 2 H+ <=> Fe2+ + Sirohydrochlorin (R02864, EC 4.99.1.4). Catalysed by uroporphyrin-III C-methyltransferase / precorrin-2 dehydrogenase / sirohydrochlorin ferrochelatase: cobA.

Ubiquinone biosynthesis, O2-independent, prokaryotes, chorismate (+ polyprenyl-PP) => ubiquinol (module M00989, complete in this genome):
1. Chorismate <=> 4-Hydroxybenzoate. Reaction R01302 (CRN77_05855), as in step 1 of module M00117.
2. 4-Hydroxybenzoate + all-trans-Polyprenyl diphosphate <=> 4-Hydroxy-3-polyprenylbenzoate. Reaction R05000 (ubiA), as in step 2 of module M00117.
3. 4-Hydroxy-3-polyprenylbenzoate <=> 2-Polyprenylphenol. Reaction R04985 (CRN77_02075, CRN77_09990), as in step 3 of module M00117.
4. 2-Polyprenylphenol <=> 2-Polyprenyl-6-hydroxyphenol. 2-Polyprenylphenol + Prephenate + Acceptor <=> 2-Polyprenyl-6-hydroxyphenol + Phenylpyruvate + CO2 + Reduced acceptor (R13439, EC 1.97.1.15). Catalysed by 2-(all-trans-polyprenyl)phenol 6-hydroxylase (prephenate) UbiU: CRN77_02505; 2-(all-trans-polyprenyl)phenol 6-hydroxylase (prephenate) UbiV: CRN77_02510.
5. 2-Polyprenyl-6-hydroxyphenol <=> 2-Polyprenyl-6-methoxyphenol. Reaction R08769 (CRN77_10240), as in step 5 of module M00117.
6. 2-Polyprenyl-6-methoxyphenol <=> 2-Methoxy-6-all-trans-polyprenyl-1,4-benzoquinol. 2-Polyprenyl-6-methoxyphenol + Prephenate + Acceptor <=> 2-Methoxy-6-all-trans-polyprenyl-1,4-benzoquinol + Phenylpyruvate + CO2 + Reduced acceptor (R13440, EC 1.97.1.15). Catalysed by 2-(all-trans-polyprenyl)phenol 6-hydroxylase (prephenate) UbiU: CRN77_02505; 2-(all-trans-polyprenyl)phenol 6-hydroxylase (prephenate) UbiV: CRN77_02510.
7. 2-Methoxy-6-all-trans-polyprenyl-1,4-benzoquinol <=> 5-Methoxy-2-methyl-3-(all-trans-polyprenyl)benzene-1,4-diol. Reaction R09737 (CRN77_02115), as in step 7 of module M00117.
8. 5-Methoxy-2-methyl-3-(all-trans-polyprenyl)benzene-1,4-diol <=> 3-Demethylubiquinol. 5-Methoxy-2-methyl-3-(all-trans-polyprenyl)benzene-1,4-diol + Prephenate + Acceptor <=> 3-Demethylubiquinol + Phenylpyruvate + CO2 + Reduced acceptor (R13441, EC 1.97.1.15). Catalysed by 2-(all-trans-polyprenyl)phenol 6-hydroxylase (prephenate) UbiU: CRN77_02505; 2-(all-trans-polyprenyl)phenol 6-hydroxylase (prephenate) UbiV: CRN77_02510.
9. 3-Demethylubiquinol <=> Ubiquinol. Reaction R12657 (CRN77_10240), as in step 9 of module M00117.

Shikimate pathway, phosphoenolpyruvate + erythrose-4P => chorismate (module M00022, complete in this genome):
1. Phosphoenolpyruvate + D-Erythrose 4-phosphate <=> 2-Dehydro-3-deoxy-D-arabino-heptonate 7-phosphate. Phosphoenolpyruvate + D-Erythrose 4-phosphate + H2O <=> 2-Dehydro-3-deoxy-D-arabino-heptonate 7-phosphate + Orthophosphate (R01826, EC 2.5.1.54). Catalysed by 3-deoxy-7-phosphoheptulonate synthase: CRN77_13845, CRN77_16960, CRN77_17610.
2. 2-Dehydro-3-deoxy-D-arabino-heptonate 7-phosphate <=> 3-Dehydroquinate. 2-Dehydro-3-deoxy-D-arabino-heptonate 7-phosphate <=> 3-Dehydroquinate + Orthophosphate (R03083, EC 4.2.3.4). Catalysed by 3-dehydroquinate synthase: CRN77_04480.
3. 3-Dehydroquinate <=> 3-Dehydroshikimate. 3-Dehydroquinate <=> 3-Dehydroshikimate + H2O (R03084, EC 4.2.1.10). Catalysed by 3-dehydroquinate dehydratase II: aroQ (CRN77_01600).
4. 3-Dehydroshikimate <=> Shikimate. Shikimate + NADP+ <=> 3-Dehydroshikimate + NADPH + H+ (R02413, EC 1.1.1.25). Catalysed by shikimate dehydrogenase: CRN77_03205.
5. Shikimate <=> Shikimate 3-phosphate. ATP + Shikimate <=> ADP + Shikimate 3-phosphate (R02412, EC 2.7.1.71). Catalysed by shikimate kinase: CRN77_04485, CRN77_17720.
6. Shikimate 3-phosphate <=> 5-O-(1-Carboxyvinyl)-3-phosphoshikimate. Phosphoenolpyruvate + Shikimate 3-phosphate <=> Orthophosphate + 5-O-(1-Carboxyvinyl)-3-phosphoshikimate (R03460, EC 2.5.1.19). Catalysed by 3-phosphoshikimate 1-carboxyvinyltransferase: aroA (CRN77_16275).
7. 5-O-(1-Carboxyvinyl)-3-phosphoshikimate <=> Chorismate. 5-O-(1-Carboxyvinyl)-3-phosphoshikimate <=> Chorismate + Orthophosphate (R01714, EC 4.2.3.5). Catalysed by chorismate synthase: CRN77_09895.

Tryptophan biosynthesis, chorismate => tryptophan (module M00023, complete in this genome):
1. Chorismate <=> Anthranilate. Chorismate + Ammonia <=> Anthranilate + Pyruvate + H2O (R00985, EC 4.1.3.27). Catalysed by anthranilate synthase component I: CRN77_13400; anthranilate synthase component II: CRN77_13405. Alternatively: Chorismate + L-Glutamine <=> Anthranilate + Pyruvate + L-Glutamate (R00986, EC 4.1.3.27). Catalysed by anthranilate synthase component I: CRN77_13400; anthranilate synthase component II: CRN77_13405.
2. Anthranilate <=> N-(5-Phospho-D-ribosyl)anthranilate. N-(5-Phospho-D-ribosyl)anthranilate + Diphosphate <=> Anthranilate + 5-Phospho-alpha-D-ribose 1-diphosphate (R01073, EC 2.4.2.18). Catalysed by anthranilate phosphoribosyltransferase: trpD (CRN77_13410).
3. N-(5-Phospho-D-ribosyl)anthranilate <=> 1-(2-Carboxyphenylamino)-1-deoxy-D-ribulose 5-phosphate (R03509, EC 5.3.1.24). Catalysed by indole-3-glycerol phosphate synthase / phosphoribosylanthranilate isomerase: CRN77_13415.
4. 1-(2-Carboxyphenylamino)-1-deoxy-D-ribulose 5-phosphate <=> Indoleglycerol phosphate. 1-(2-Carboxyphenylamino)-1-deoxy-D-ribulose 5-phosphate <=> Indoleglycerol phosphate + CO2 + H2O (R03508, EC 4.1.1.48). Catalysed by indole-3-glycerol phosphate synthase / phosphoribosylanthranilate isomerase: CRN77_13415.
5. Indoleglycerol phosphate <=> L-Tryptophan. L-Serine + Indoleglycerol phosphate <=> L-Tryptophan + D-Glyceraldehyde 3-phosphate + H2O (R02722, EC 4.2.1.20). Catalysed by tryptophan synthase alpha chain: CRN77_13425; tryptophan synthase beta chain: trpB (CRN77_13420).

Glyoxylate cycle (module M00012, complete in this genome):
1. Acetyl-CoA + Oxaloacetate <=> Citrate. Citrate + CoA <=> Acetyl-CoA + H2O + Oxaloacetate (R00351, EC 2.3.3.1). Catalysed by citrate synthase: gltA (CRN77_17095).
2. Citrate <=> cis-Aconitate. Citrate <=> cis-Aconitate + H2O (R01325, EC 4.2.1.3). Catalysed by aconitate hydratase: acnA (CRN77_13335); aconitate hydratase 2 / 2-methylisocitrate dehydratase: acnB (CRN77_08880).
3. cis-Aconitate <=> Isocitrate. Isocitrate <=> cis-Aconitate + H2O (R01900, EC 4.2.1.3). Catalysed by aconitate hydratase: acnA; aconitate hydratase 2 / 2-methylisocitrate dehydratase: acnB.
